A KEGG organism pathway
Organism: Bacillus paralicheniformis (Prokaryotes > Bacteria > Bacilli > Bacillus)
The steps and any description are KEGG's general ones. This genome's genes are matched to them by orthology.

[Reactions]
Catechol => 2-Hydroxymuconate semialdehyde. Catechol + Oxygen <=> 2-Hydroxymuconate semialdehyde (R00816, EC 1.13.11.2). Catalysed by catechol 2,3-dioxygenase: catE (BaLi_c09660).
2-Hydroxymuconate semialdehyde => 2-Hydroxymuconate. 2-Hydroxymuconate semialdehyde + NAD+ + H2O <=> 2-Hydroxymuconate + NADH + H+ (R02762, EC 1.2.1.85). Catalysed by aminomuconate-semialdehyde/2-hydroxymuconate-6-semialdehyde dehydrogenase: BaLi_c40080.
2-Hydroxymuconate <=> gamma-Oxalocrotonate (R03966, EC 5.3.2.6). Catalysed by 4-oxalocrotonate tautomerase: ywhB (BaLi_c39950), BaLi_c40060.
gamma-Oxalocrotonate => 2-Hydroxy-2,4-pentadienoate. gamma-Oxalocrotonate <=> 2-Hydroxy-2,4-pentadienoate + CO2 (R02602, EC 4.1.1.77). Catalysed by 2-oxo-3-hexenedioate decarboxylase: BaLi_c40070.
Acetaldehyde => Acetyl-CoA. Acetaldehyde + CoA + NAD+ <=> Acetyl-CoA + NADH + H+ (R00228, EC 1.2.1.10). Catalysed by acetaldehyde dehydrogenase / alcohol dehydrogenase: BaLi_c42840.
4-Methylcatechol => 2-Hydroxy-5-methyl-cis,cis-muconic semialdehyde. 4-Methylcatechol + Oxygen <=> 2-Hydroxy-5-methyl-cis,cis-muconic semialdehyde (R05295, EC 1.13.11.2). Catalysed by catechol 2,3-dioxygenase: catE.
2-Hydroxy-5-methyl-cis,cis-muconic semialdehyde => 2-Hydroxy-5-methyl-cis,cis-muconate. 2-Hydroxy-5-methyl-cis,cis-muconic semialdehyde + NAD+ + H2O <=> 2-Hydroxy-5-methyl-cis,cis-muconate + NADH + H+ (R05353, EC 1.2.1.85). Catalysed by aminomuconate-semialdehyde/2-hydroxymuconate-6-semialdehyde dehydrogenase: BaLi_c40080.
2-Hydroxy-5-methyl-cis,cis-muconate <=> 2-Oxo-5-methyl-cis-muconate (R05389, EC 5.3.2.6). Catalysed by 4-oxalocrotonate tautomerase: ywhB, BaLi_c40060.
2-Oxo-5-methyl-cis-muconate => 2-Hydroxy-cis-hex-2,4-dienoate. 2-Oxo-5-methyl-cis-muconate <=> 2-Hydroxy-cis-hex-2,4-dienoate + CO2 (R05374, EC 4.1.1.77). Catalysed by 2-oxo-3-hexenedioate decarboxylase: BaLi_c40070.
3,4-Dihydroxyphenylacetate => 2-Hydroxy-5-carboxymethylmuconate semialdehyde. 3,4-Dihydroxyphenylacetate + Oxygen <=> 2-Hydroxy-5-carboxymethylmuconate semialdehyde (R03303, EC 1.13.11.15). Catalysed by 3,4-dihydroxyphenylacetate 2,3-dioxygenase: BaLi_c40050.
4-Hydroxybenzoate => 3,4-Dihydroxybenzoate. 4-Hydroxybenzoate + Oxygen + NADPH + H+ <=> 3,4-Dihydroxybenzoate + NADP+ + H2O (R01298, EC 1.14.13.2). Catalysed by p-hydroxybenzoate 3-monooxygenase: BaLi_c40030.
2,3-Dihydroxytoluene => 2-Hydroxy-6-keto-2,4-heptadienoate. 2,3-Dihydroxytoluene + Oxygen <=> 2-Hydroxy-6-keto-2,4-heptadienoate (R04089, EC 1.13.11.2). Catalysed by catechol 2,3-dioxygenase: catE.
Phenol => 4-Hydroxybenzoate. 4-Hydroxybenzoate <=> Phenol + CO2 (R01238, EC 4.1.1.61). Catalysed by vanillate/4-hydroxybenzoate decarboxylase subunit C: bsdC (BaLi_c04390); flavin prenyltransferase: bsdB (BaLi_c04380); vanillate/4-hydroxybenzoate decarboxylase subunit D: bsdD (BaLi_c04400).
3-Vinylcatechol => 2-Hydroxy-6-oxoocta-2,4,7-trienoate. 3-Vinylcatechol + Oxygen <=> 2-Hydroxy-6-oxoocta-2,4,7-trienoate (R05404, EC 1.13.11.2). Catalysed by catechol 2,3-dioxygenase: catE.
1-Hydroxymethylnaphthalene => 1-Naphthaldehyde. 1-Hydroxymethylnaphthalene + NAD+ <=> 1-Naphthaldehyde + NADH + H+ (R06917, EC 1.1.1.1). Catalysed by S-(hydroxymethyl)glutathione dehydrogenase / alcohol dehydrogenase: adhB (BaLi_c38430); acetaldehyde dehydrogenase / alcohol dehydrogenase: BaLi_c42840.
(2-Naphthyl)methanol => 2-Naphthaldehyde. (2-Naphthyl)methanol + NAD+ <=> 2-Naphthaldehyde + NADH + H+ (R06927, EC 1.1.1.1). Catalysed by S-(hydroxymethyl)glutathione dehydrogenase / alcohol dehydrogenase: adhB; acetaldehyde dehydrogenase / alcohol dehydrogenase: BaLi_c42840.

This pathway is Degradation of aromatic compounds - Bacillus paralicheniformis.
KEGG pathway blh01220
Class: Pathway map
